Transport in an organism or community that the file does not name (part 2 of 2)
Subsystem of SRR9220395.asm1 (Gibbons-Lab/2021_microbiome_course_data), a genome-scale metabolic model of an organism or community that the file does not name. It holds 208 reactions and 198 genes.
The model file names no subsystems; reactions are grouped by the subsystem or pathway that their identifiers have in BiGG, VMH, KEGG or MetaCyc, so a group may be only a fragment of its pathway.

reaction | equation | compartment | EC | gene rule | PMID
L-histidine transport via ABC system | ATP [cytosol] + H2O [cytosol] + L-Histidine [extracellular space] → ADP [cytosol] + H+ [cytosol] + L-Histidine [cytosol] + Phosphate [cytosol] | several | 3.6.3.21 | k141_122_34 or k141_123_14 or k141_123_15 or k141_226_23 or k141_226_24 or k141_71_40 or k141_93_18 | -
Hydroxymethl pyrimidine phosphate ABC transport | 4-Amino-5-hydroxymethyl-2-methylpyrimidine [extracellular space] + ATP [cytosol] + H2O [cytosol] → 4-Amino-5-hydroxymethyl-2-methylpyrimidine [cytosol] + ADP [cytosol] + H+ [cytosol] + Phosphate [cytosol] | several | - | k141_62_8 or (k141_62_8 and k141_62_9) | -
Hydroquinone transport inout via proton symport | H+ [extracellular space] + Hydroquinone [extracellular space] ⇌ H+ [cytosol] + Hydroquinone [cytosol] | several | - | - | -
L-isoleucine transport via ABC system | ATP [cytosol] + H2O [cytosol] + L-Isoleucine [extracellular space] → ADP [cytosol] + H+ [cytosol] + L-Isoleucine [cytosol] + Phosphate [cytosol] | several | - | k141_122_34 or k141_123_14 or k141_123_15 or k141_226_23 or k141_226_24 or (k141_141_4 and k141_141_5 and k141_141_6 and k141_141_7) | -
L isoleucine reversible transport via proton symport | H+ [extracellular space] + L-Isoleucine [extracellular space] → H+ [cytosol] + L-Isoleucine [cytosol] | several | - | k141_71_49 | -
Myo-Inositol transport (transport mechanism unknown - evidence from biolog data) | Myo-Inositol [extracellular space] ⇌ Myo-Inositol [cytosol] | several | - | - | -
Inositol transport in via ABC transport | ATP [cytosol] + H2O [cytosol] + Myo-Inositol [extracellular space] → ADP [cytosol] + H+ [cytosol] + Myo-Inositol [cytosol] + Phosphate [cytosol] | several | - | k141_126_43 and k141_199_1 | -
Inosine transport in via proton symport | H+ [extracellular space] + Inosine [extracellular space] → H+ [cytosol] + Inosine [cytosol] | several | - | k141_126_32 | -
Potassium ABC transporter | ATP [cytosol] + H2O [cytosol] + Potassium [extracellular space] → ADP [cytosol] + H+ [cytosol] + Potassium [cytosol] + Phosphate [cytosol] | several | 3.6.3.10, 3.6.3.12 | k141_203_102 | -
Potassium transport via uniport (facilitated diffusion) | Potassium [extracellular space] ⇌ Potassium [cytosol] | several | - | k141_29_49 or k141_56_6 | -
Lactose transport via ABC system (import) | ATP [cytosol] + H2O [cytosol] + Lactose [extracellular space] → ADP [cytosol] + H+ [cytosol] + Lactose [cytosol] + Phosphate [cytosol] | several | - | k141_203_127 or k141_203_128 or k141_232_44 | -
Cysteate transport via ABC system | L-Cysteate [extracellular space] + ATP [cytosol] + H2O [cytosol] → L-Cysteate [cytosol] + ADP [cytosol] + H+ [cytosol] + Phosphate [cytosol] | several | - | k141_203_13 | -
L-leucine transport via ABC system | ATP [cytosol] + H2O [cytosol] + L-Leucine [extracellular space] → ADP [cytosol] + H+ [cytosol] + L-Leucine [cytosol] + Phosphate [cytosol] | several | - | k141_122_34 or k141_123_14 or k141_123_15 or k141_226_23 or k141_226_24 or (k141_141_4 and k141_141_5 and k141_141_6 and k141_141_7) | -
L-leucine transport in via sodium symport | L-Leucine [periplasm] + Sodium [periplasm] ⇌ L-Leucine [cytosol] + Sodium [cytosol] | several | - | k141_71_49 | -
L leucine reversible transport via proton symport | H+ [extracellular space] + L-Leucine [extracellular space] → H+ [cytosol] + L-Leucine [cytosol] | several | - | k141_166_9 or k141_71_49 | -
Lipoate transport via proton symport | H+ [extracellular space] + Lipoate [extracellular space] → H+ [cytosol] + Lipoate [cytosol] | several | - | k141_185_47 | -
Laminoribiose transport via ABC-transporter | ATP [cytosol] + H2O [cytosol] + Laminaribiose [extracellular space] → ADP [cytosol] + H+ [cytosol] + Laminaribiose [cytosol] + Phosphate [cytosol] | several | - | k141_203_20 | -
Tripeptide transport | ATP [cytosol] + H2O [cytosol] + Lysine-glutamine-glycine tripeptide [extracellular space] → ADP [cytosol] + H+ [cytosol] + Lysine-glutamine-glycine tripeptide [cytosol] + Phosphate [cytosol] | several | - | k141_93_10 | -
MALTHPabc | ATP [cytosol] + H2O [cytosol] + Maltoheptaose [extracellular space] → ADP [cytosol] + H+ [cytosol] + Maltoheptaose [cytosol] + Phosphate [cytosol] | several | - | k141_199_1 and k141_203_20 and k141_203_21 | -
Maltohexaose transport via ABC system | ATP [cytosol] + H2O [cytosol] + Maltohexaose [extracellular space] → ADP [cytosol] + H+ [cytosol] + Maltohexaose [cytosol] + Phosphate [cytosol] | several | - | k141_126_43 and k141_126_44 and k141_126_45 and k141_199_1 | -
Maltotriose transport via ABC system | ATP [cytosol] + H2O [cytosol] + Maltotriose [extracellular space] → ADP [cytosol] + H+ [cytosol] + Maltotriose [cytosol] + Phosphate [cytosol] | several | 3.6.3 | k141_203_20 or (k141_126_45 and k141_203_20) or (k141_126_43 and k141_126_44 and k141_126_45 and k141_199_1) | -
Maltose transport via ABC system | ATP [cytosol] + H2O [cytosol] + Maltose [extracellular space] → ADP [cytosol] + H+ [cytosol] + Maltose [cytosol] + Phosphate [cytosol] | several | 3.6.3.19 | k141_199_1 or k141_203_127 or k141_203_20 or (k141_126_43 and k141_203_128) or (k141_126_44 and k141_203_127) or (k141_126_45 and k141_203_20) or (k141_126_43 and k141_126_44 and k141_126_45) or (k141_199_1 and k141_203_127 and k141_203_128) or (k141_199_1 and k141_203_20 and k141_203_21) | -
Maltose transport via PEP:Pyr PTS | Maltose [extracellular space] + Phosphoenolpyruvate [cytosol] → Maltose 6'-phosphate [cytosol] + Pyruvate [cytosol] | several | - | (k141_122_53 and k141_122_54) or (k141_166_64 and k141_29_4) or (k141_109_43 and k141_122_53 and k141_122_54 and k141_29_5) | -
Malate HNa lactate antiporter | 2 H+ [extracellular space] + L-Lactate [cytosol] + L-Malate [extracellular space] + Sodium [cytosol] → 2 H+ [cytosol] + L-Lactate [extracellular space] + L-Malate [cytosol] + Sodium [extracellular space] | several | - | k141_29_45 | -
L malate reversible transport via proton symport | H+ [extracellular space] + L-Malate [extracellular space] → H+ [cytosol] + L-Malate [cytosol] | several | - | k141_240_12 | -
Namalate symporter | L-Malate [extracellular space] + Sodium [extracellular space] → L-Malate [cytosol] + Sodium [cytosol] | several | - | k141_240_12 | -
Mannobiose transport via ABC transporter | ATP [cytosol] + H2O [cytosol] + Mannobiose (beta-1,4) [extracellular space] → ADP [cytosol] + H+ [cytosol] + Mannobiose (beta-1,4) [cytosol] + Phosphate [cytosol] | several | - | k141_220_33 or (k141_220_33 and k141_232_45) | -
Mannotriose transport via ABC transporter | ATP [cytosol] + H2O [cytosol] + Mannotriose (beta-1,4) [extracellular space] → ADP [cytosol] + H+ [cytosol] + Mannotriose (beta-1,4) [cytosol] + Phosphate [cytosol] | several | - | k141_220_33 | -
D-mannose transport via PEP:Pyr PTS | D-Mannose [extracellular space] + Phosphoenolpyruvate [cytosol] → D-Mannose 6-phosphate [cytosol] + Pyruvate [cytosol] | several | - | k141_185_34 or (k141_140_15 and k141_24_5) or (k141_140_15 and k141_27_4) or (k141_122_53 and k141_122_54 and k141_140_15) or (k141_122_53 and k141_122_54 and k141_185_32) or (k141_122_53 and k141_122_54 and k141_185_33) or (k141_122_53 and k141_122_54 and k141_185_34) or (k141_142_8 and k141_199_10 and k141_199_9) or (k141_185_32 and k141_185_34 and k141_199_9) or (k141_199_10 and k141_199_8 and k141_199_9) or (k141_109_43 and k141_122_53 and k141_122_54 and k141_140_15) or (k141_142_7 and k141_142_8 and k141_199_10 and k141_199_9) | -
Melibiose transport via ABC system (import) | ATP [cytosol] + H2O [cytosol] + Melibiose [extracellular space] → ADP [cytosol] + H+ [cytosol] + Melibiose [cytosol] + Phosphate [cytosol] | several | - | k141_203_20 | -
L-Methionine S-oxide transport via ABC system | ATP [cytosol] + H2O [cytosol] + L-Methionine Sulfoxide [extracellular space] → ADP [cytosol] + H+ [cytosol] + L-Methionine Sulfoxide [cytosol] + Phosphate [cytosol] | several | - | (k141_166_75 and k141_166_76) or (k141_166_75 and k141_29_43) | -
L-Methionine R-oxide transport via ABC system | ATP [cytosol] + H2O [cytosol] + L-methionine-R-sulfoxide [extracellular space] → ADP [cytosol] + H+ [cytosol] + L-methionine-R-sulfoxide [cytosol] + Phosphate [cytosol] | several | - | (k141_166_75 and k141_166_76) or (k141_166_75 and k141_29_43) | -
L methionine R oxide transport via ABC system | ATP [cytosol] + H2O [cytosol] + L methionine R oxide [extracellular space] → ADP [cytosol] + H+ [cytosol] + L methionine R oxide [cytosol] + Phosphate [cytosol] | several | - | (k141_122_35 and k141_71_40 and k141_93_18) or (k141_166_74 and k141_166_75 and k141_166_76) | -
L methionine S oxide transport via ABC system | ATP [cytosol] + H2O [cytosol] + L Methionine S oxide [extracellular space] → ADP [cytosol] + H+ [cytosol] + L Methionine S oxide [cytosol] + Phosphate [cytosol] | several | - | (k141_122_35 and k141_71_40 and k141_93_18) or (k141_166_74 and k141_166_75 and k141_166_76) | -
L-methionine transport via ABC system | ATP [cytosol] + H2O [cytosol] + L-Methionine [extracellular space] → ADP [cytosol] + H+ [cytosol] + L-Methionine [cytosol] + Phosphate [cytosol] | several | - | k141_122_34 or k141_123_14 or k141_123_15 or k141_226_23 or k141_226_24 or (k141_166_75 and k141_166_76) or (k141_166_75 and k141_29_43) or (k141_166_76 and k141_29_42) or (k141_29_41 and k141_29_42) or (k141_29_42 and k141_29_43) or (k141_122_35 and k141_71_40 and k141_93_18) or (k141_166_74 and k141_166_75 and k141_166_76) or (k141_166_75 and k141_166_76 and k141_29_41) or (k141_166_75 and k141_29_41 and k141_29_43) or (k141_166_76 and k141_29_41 and k141_29_42) or (k141_29_41 and k141_29_42 and k141_29_43) | -
D-Mannitol 1-phosphate transport (transport mechanism unknown - evidence from biolog data) | D-Mannitol 1-phosphate [extracellular space] ⇌ D-Mannitol 1-phosphate [cytosol] | several | - | - | -
Mannitol transport via PEP:Pyr PTS | D-Mannitol [extracellular space] + Phosphoenolpyruvate [cytosol] → D-Mannitol 1-phosphate [cytosol] + Pyruvate [cytosol] | several | - | (k141_122_53 and k141_122_54) or (k141_122_53 and k141_122_54 and k141_24_6) | -
Methanesulfonate transport via ABC system | ATP [cytosol] + H2O [cytosol] + Methanesulfonate [extracellular space] → ADP [cytosol] + H+ [cytosol] + Methanesulfonate [cytosol] + Phosphate [cytosol] | several | - | k141_203_13 | -
Potassium/sodium symport system (periplasm) | Potassium [periplasm] + Sodium [periplasm] → Potassium [cytosol] + Sodium [cytosol] | several | - | k141_124_24 | -
Sodium proton antiporter (H:NA is 2) | 2 H+ [extracellular space] + Sodium [cytosol] → 2 H+ [cytosol] + Sodium [extracellular space] | several | - | (k141_109_52 and k141_126_60) or (k141_126_60 and k141_29_45) | -
Nitrite transport in via proton symport, reversible | H+ [extracellular space] + Nitrite [extracellular space] → H+ [cytosol] + Nitrite [cytosol] | several | - | k141_232_70 | -
OXAt_1 | Oxalate [extracellular space] ⇌ Oxalate [cytosol] | several | - | - | -
L phenylalanine reversible transport via proton symport | H+ [extracellular space] + L-Phenylalanine [extracellular space] → H+ [cytosol] + L-Phenylalanine [cytosol] | several | - | k141_71_47 | -
Phosphate transport via ABC system | ATP [cytosol] + H2O [cytosol] + Phosphate [extracellular space] → ADP [cytosol] + H+ [cytosol] + 2 Phosphate [cytosol] | several | 3.6.3.27 | k141_57_23 or k141_57_24 or k141_57_25 or k141_57_27 or (k141_57_25 and k141_57_27) or (k141_57_24 and k141_57_25 and k141_57_27) or (k141_14_9 and k141_57_24 and k141_57_25 and k141_57_27) or (k141_57_23 and k141_57_24 and k141_57_25 and k141_57_27) or (k141_14_9 and k141_57_24 and k141_57_25 and k141_57_26 and k141_57_27) | -
Propanoyl phosphate transport (transport mechanism unknown - evidence from biolog data) | Propanoyl phosphate [extracellular space] ⇌ Propanoyl phosphate [cytosol] | several | - | - | -
Diphosphate transport in via ABC system | ATP [cytosol] + H2O [cytosol] + Diphosphate [extracellular space] → ADP [cytosol] + H+ [cytosol] + Phosphate [cytosol] + Diphosphate [cytosol] | several | - | k141_14_9 and k141_57_24 and k141_57_25 and k141_57_26 and k141_57_27 | -
Tripeptide Opp3 transport | ATP [cytosol] + H2O [cytosol] + Proline-histidine-glutamine tripeptide [extracellular space] → ADP [cytosol] + H+ [cytosol] + Phosphate [cytosol] + Proline-histidine-glutamine tripeptide [cytosol] | several | - | k141_226_31 and k141_226_33 and k141_226_34 and k141_226_35 and k141_226_36 | -
L-proline transport via ABC system | ATP [cytosol] + H2O [cytosol] + L-Proline [extracellular space] → ADP [cytosol] + H+ [cytosol] + Phosphate [cytosol] + L-Proline [cytosol] | several | - | k141_122_34 or k141_123_14 or k141_123_15 or k141_226_23 or k141_226_24 or k141_68_8 or (k141_109_4 and k141_203_18) or (k141_197_76 and k141_197_77) or (k141_203_17 and k141_203_18) | -
Putrescine transport via ABC system | ATP [cytosol] + H2O [cytosol] + Putrescine [extracellular space] → ADP [cytosol] + H+ [cytosol] + Phosphate [cytosol] + Putrescine [cytosol] | several | 3.6.3.31 | k141_111_23 or k141_135_26 or k141_17_2 or k141_199_1 or (k141_135_26 and k141_135_28 and k141_135_29) or (k141_135_26 and k141_135_29 and k141_141_25) or (k141_135_26 and k141_135_27 and k141_135_28 and k141_135_29) | -
Agmatine/putrescine antiporter (periplasm) | Agmatine [periplasm] + Putrescine [cytosol] ⇌ Agmatine [cytosol] + Putrescine [periplasm] | several | - | k141_2_16 or k141_31_3 or k141_71_47 | -
Riboflavin transport in via proton symport | H+ [extracellular space] + Riboflavin C17H20N4O6 [extracellular space] → H+ [cytosol] + Riboflavin C17H20N4O6 [cytosol] | several | - | k141_203_90 or (k141_203_90 and k141_232_30 and k141_232_31 and k141_232_32) | -
L-Rhamnose transport (transport mechanism unknown - evidence from biolog data) | L-Rhamnose [extracellular space] ⇌ L-Rhamnose [cytosol] | several | - | - | -
L-rhamnose transport (ATP-dependent) | ATP [cytosol] + H2O [cytosol] + L-Rhamnose [extracellular space] → ADP [cytosol] + H+ [cytosol] + Phosphate [cytosol] + L-Rhamnose [cytosol] | several | - | k141_226_34 and k141_226_36 and k141_232_41 | -
Salicin transport via PEP:Pyr PTS | Phosphoenolpyruvate [cytosol] + Salicin [extracellular space] → Pyruvate [cytosol] + Salicin 6-phosphate [cytosol] | several | - | (k141_122_53 and k141_122_54) or (k141_122_53 and k141_57_54) or (k141_122_53 and k141_122_54 and k141_29_14) | -
SALCt | Salicylate [extracellular space] ⇌ Salicylate [cytosol] | several | - | - | -
Tripeptide transport | ATP [cytosol] + H2O [cytosol] + Serine-glutamine-glycine tripeptide [extracellular space] → ADP [cytosol] + H+ [cytosol] + Phosphate [cytosol] + Serine-glutamine-glycine tripeptide [cytosol] | several | - | k141_93_10 or (k141_226_31 and k141_226_33 and k141_226_34 and k141_226_35 and k141_226_36) | -
L-serine transport via ABC system (periplasm) | ATP [cytosol] + H2O [cytosol] + L-Serine [periplasm] → ADP [cytosol] + H+ [cytosol] + Phosphate [cytosol] + L-Serine [cytosol] | several | - | k141_141_4 and k141_141_5 and k141_141_6 and k141_141_7 | -
L serine reversible transport via proton symport | H+ [extracellular space] + L-Serine [extracellular space] → H+ [cytosol] + L-Serine [cytosol] | several | - | k141_2_16 or k141_71_47 | -
Siderophore Mediated Iron Acquisition: Staphyloferrin A transport via ABC | ATP [cytosol] + H2O [cytosol] + Iron bound extracellular staphyloferrin B [extracellular space] → ADP [cytosol] + Fe2+ [cytosol] + H+ [cytosol] + Phosphate [cytosol] + Staphyloferrin B [cytosol] | several | - | k141_159_6 and k141_159_8 | -
STFRNBt | Staphyloferrin B [cytosol] → Staphyloferrin B [extracellular space] | several | - | k141_226_17 | -
Siderophore Mediated Iron Acquisition: Staphyloferrin B transport via ABC | ATP [cytosol] + H2O [cytosol] + Iron bound extracellular staphyloferrin A [extracellular space] → ADP [cytosol] + Fe2+ [cytosol] + H+ [cytosol] + Phosphate [cytosol] + Staphyloferrin A [cytosol] | several | - | k141_159_7 and k141_159_8 and k141_232_55 | -
Siderophore Mediated Iron Acquisition: Staphyloferrin A export | ATP [cytosol] + H2O [cytosol] + Staphyloferrin A [cytosol] → ADP [cytosol] + H+ [cytosol] + Phosphate [cytosol] + Staphyloferrin A [extracellular space] | several | - | k141_159_6 and k141_159_8 | -
Sulfate transport in via proton symport | H+ [extracellular space] + Sulfate [extracellular space] → H+ [cytosol] + Sulfate [cytosol] | several | - | k141_185_42 | -
Spermidine transport via ABC system | ATP [cytosol] + H2O [cytosol] + Spermidine [extracellular space] → ADP [cytosol] + H+ [cytosol] + Phosphate [cytosol] + Spermidine [cytosol] | several | 3.6.3.31 | k141_135_26 or k141_135_28 or (k141_135_26 and k141_135_28 and k141_135_29) or (k141_135_26 and k141_135_29 and k141_141_25) or (k141_135_26 and k141_135_27 and k141_135_28 and k141_135_29) | -
Sucrose ABC transporter (periplasm) | ATP [cytosol] + H2O [cytosol] + Sucrose [periplasm] → ADP [cytosol] + H+ [cytosol] + Phosphate [cytosol] + Sucrose [cytosol] | several | - | k141_199_1 and k141_203_20 | -
Sucrose transport via PEP:Pyr PTS | Phosphoenolpyruvate [cytosol] + Sucrose [extracellular space] → Pyruvate [cytosol] + Sucrose 6-phosphate [cytosol] | several | - | k141_71_57 or (k141_122_53 and k141_122_54) or (k141_122_53 and k141_122_54 and k141_29_55) or (k141_122_53 and k141_122_54 and k141_71_57) | -
Sulfate transport via ABC system | ATP [cytosol] + H2O [cytosol] + Sulfate [extracellular space] → ADP [cytosol] + H+ [cytosol] + Phosphate [cytosol] + Sulfate [cytosol] | several | 3.6.3.25 | k141_111_23 or k141_124_2 or k141_203_9 or k141_232_31 or (k141_141_25 and k141_203_65) | -
Sulfur diffusion | Sulfur [extracellular space] ⇌ Sulfur [cytosol] | several | - | none (spontaneous) | -
Taurine transport via ABC system | ATP [cytosol] + H2O [cytosol] + Taurine [extracellular space] → ADP [cytosol] + H+ [cytosol] + Phosphate [cytosol] + Taurine [cytosol] | several | 3.6.3.36 | k141_203_13 or k141_37_8 | -
Thymidine transport in via proton symport | H+ [extracellular space] + Thymidine [extracellular space] → H+ [cytosol] + Thymidine [cytosol] | several | - | k141_126_32 | -
Thiamine transport via ABC system | ATP [cytosol] + H2O [cytosol] + Thiamin [extracellular space] → ADP [cytosol] + H+ [cytosol] + Phosphate [cytosol] + Thiamin [cytosol] | several | - | k141_62_8 or (k141_62_8 and k141_62_9) | -
L threonine reversible transport via proton symport | H+ [extracellular space] + L-Threonine [extracellular space] → H+ [cytosol] + L-Threonine [cytosol] | several | - | k141_71_47 | -
Trehalose  transport via ABC system | ATP [cytosol] + H2O [cytosol] + Trehalose [extracellular space] → ADP [cytosol] + H+ [cytosol] + Phosphate [cytosol] + Trehalose [cytosol] | several | - | (k141_126_45 and k141_203_20) or (k141_199_1 and k141_203_20 and k141_203_21) | -
Trehalose transport via PEP:Pyr PTS | Phosphoenolpyruvate [cytosol] + Trehalose [extracellular space] → Pyruvate [cytosol] + Alpha,alpha'-Trehalose 6-phosphate [cytosol] | several | 2.7.1.69 | k141_166_64 or (k141_122_53 and k141_122_54 and k141_50_90) or (k141_122_53 and k141_122_54 and k141_71_57) | -
L tryptophan reversible transport via proton symport | H+ [extracellular space] + L-Tryptophan [extracellular space] → H+ [cytosol] + L-Tryptophan [cytosol] | several | - | k141_71_47 | -
Thiosulfate transport via ABC system | ATP [cytosol] + H2O [cytosol] + Thiosulfate [extracellular space] → ADP [cytosol] + H+ [cytosol] + Phosphate [cytosol] + Thiosulfate [cytosol] | several | 3.6.3.25 | k141_111_23 or k141_203_9 or k141_232_31 | -
Tetracyline/H+ Antiport | H+ [extracellular space] + Tetracycline [cytosol] → H+ [cytosol] + Tetracycline [extracellular space] | several | - | k141_91_2 | -
L tyrosine reversible transport via proton symport | H+ [extracellular space] + L-Tyrosine [extracellular space] → H+ [cytosol] + L-Tyrosine [cytosol] | several | - | k141_71_47 | -
Urate permease | H+ [extracellular space] + Urate [extracellular space] → H+ [cytosol] + Urate [cytosol] | several | - | k141_50_75 | -
Uracil transport in via proton symport | H+ [extracellular space] + Uracil [extracellular space] → H+ [cytosol] + Uracil [cytosol] | several | - | k141_46_12 or k141_50_75 | -
L-valine transport via ABC system | ATP [cytosol] + H2O [cytosol] + L-Valine [extracellular space] → ADP [cytosol] + H+ [cytosol] + Phosphate [cytosol] + L-Valine [cytosol] | several | - | k141_122_34 or k141_123_14 or k141_123_15 or k141_226_23 or k141_226_24 or (k141_141_4 and k141_141_5 and k141_141_6 and k141_141_7) | -
L valine reversible transport via proton symport | H+ [extracellular space] + L-Valine [extracellular space] → H+ [cytosol] + L-Valine [cytosol] | several | - | k141_166_9 or k141_71_49 | -
Xanthine transport in via proton symport | H+ [extracellular space] + Xanthine [extracellular space] → H+ [cytosol] + Xanthine [cytosol] | several | - | k141_46_12 or k141_50_75 | -
Xylotriose ABC transport | ATP [cytosol] + H2O [cytosol] + Xylotriose [extracellular space] → ADP [cytosol] + H+ [cytosol] + Phosphate [cytosol] + Xylotriose [cytosol] | several | - | k141_203_9 | -
Oligo-xylan ABC transport | ATP [cytosol] + H2O [cytosol] + Xylan (4 backbone units, 1 glcur side chain) [extracellular space] → ADP [cytosol] + H+ [cytosol] + Phosphate [cytosol] + Xylan (4 backbone units, 1 glcur side chain) [cytosol] | several | - | k141_203_9 or (k141_226_35 and k141_226_36 and k141_232_43 and k141_232_44) | -
Xylobiose ABC transport | ATP [cytosol] + H2O [cytosol] + Xylobiose [extracellular space] → ADP [cytosol] + H+ [cytosol] + Phosphate [cytosol] + Xylobiose [cytosol] | several | - | k141_203_9 | -
D-xylose transport via ABC system | ATP [cytosol] + H2O [cytosol] + D-Xylose [extracellular space] → ADP [cytosol] + H+ [cytosol] + Phosphate [cytosol] + D-Xylose [cytosol] | several | - | k141_203_9 or (k141_111_24 and k141_24_19) or (k141_226_35 and k141_226_36 and k141_232_43 and k141_232_44) | -
D-xylose transport in via proton symport | H+ [extracellular space] + D-Xylose [extracellular space] → H+ [cytosol] + D-Xylose [cytosol] | several | - | k141_203_128 | -
Zinc transport via ABC system | ATP [cytosol] + H2O [cytosol] + Zinc [extracellular space] → ADP [cytosol] + H+ [cytosol] + Phosphate [cytosol] + Zinc [cytosol] | several | 3.6.3.5 | k141_14_25 or k141_2_15 or k141_51_11 or (k141_2_14 and k141_2_15) or (k141_2_15 and k141_8_27) or (k141_8_27 and k141_8_28) or (k141_8_27 and k141_8_28 and k141_8_29) | -
Facilitated diffusion | Folate [extracellular space] → Folate [cytosol] | several | - | k141_232_30 and k141_232_31 and k141_232_32 | -
Acetoin transport via ABC system | R Acetoin [extracellular space] + ATP [cytosol] + H2O [cytosol] → R Acetoin [cytosol] + ADP [cytosol] + H+ [cytosol] + Phosphate [cytosol] | several | - | k141_170_12 or (k141_170_12 and k141_203_9 and k141_4_9) | -
Acetoin efflux  via ABC system | R Acetoin [cytosol] + ATP [cytosol] + H2O [cytosol] → R Acetoin [extracellular space] + ADP [cytosol] + H+ [cytosol] + Phosphate [cytosol] | several | - | k141_170_12 and k141_203_9 and k141_4_9 | -
Choline transport via ABC system | ATP [cytosol] + Choline [extracellular space] + H2O [cytosol] → ADP [cytosol] + Choline [cytosol] + H+ [cytosol] + Phosphate [cytosol] | several | - | (k141_109_4 and k141_203_18) or (k141_203_17 and k141_203_18) or (k141_109_1 and k141_109_2 and k141_109_3 and k141_109_4) | -
T00114b | ATP [cytosol] + Choline [cytosol] + H2O [cytosol] → ADP [cytosol] + Choline [extracellular space] + H+ [cytosol] + Phosphate [cytosol] | several | - | k141_109_4 and k141_203_18 | -
Copper transport via ABC system | ATP [cytosol] + Copper [extracellular space] + H2O [cytosol] → ADP [cytosol] + Copper [cytosol] + H+ [cytosol] + Phosphate [cytosol] | several | 3.6.3.4 | k141_110_14 or k141_14_20 | -
Copper export via ATPase | ATP [cytosol] + Copper [cytosol] + H2O [cytosol] → ADP [cytosol] + Copper [extracellular space] + H+ [cytosol] + Phosphate [cytosol] | several | 3.6.3.4 | k141_14_19 or k141_14_20 or (k141_14_19 and k141_14_20) | -
D-methionine transport via ABC system | ATP [cytosol] + H2O [cytosol] + D-Methionine [extracellular space] → ADP [cytosol] + H+ [cytosol] + D-Methionine [cytosol] + Phosphate [cytosol] | several | - | (k141_29_41 and k141_29_42) or (k141_122_35 and k141_71_40 and k141_93_18) or (k141_166_74 and k141_166_75 and k141_166_76) or (k141_29_41 and k141_29_42 and k141_29_43) | -
Methionine antiporter | H+ [extracellular space] + D-Methionine [cytosol] → H+ [cytosol] + D-Methionine [extracellular space] | several | - | k141_29_45 | -
Molybdate transport via ABC system | ATP [cytosol] + H2O [cytosol] + Molybdate [extracellular space] → ADP [cytosol] + H+ [cytosol] + Molybdate [cytosol] + Phosphate [cytosol] | several | 3.6.3.29 | k141_100_16 or k141_111_23 or k141_203_9 or k141_29_26 | -
T06232b | ATP [cytosol] + H2O [cytosol] + Molybdate [cytosol] → ADP [cytosol] + H+ [cytosol] + Molybdate [extracellular space] + Phosphate [cytosol] | several | 3.6.3.29 | k141_100_16 | -
D-ribose transport via ABC system | ATP [cytosol] + H2O [cytosol] + D-Ribose [extracellular space] → ADP [cytosol] + H+ [cytosol] + Phosphate [cytosol] + D-Ribose [cytosol] | several | 3.6.3.17 | k141_203_127 or k141_24_19 or (k141_166_33 and k141_203_129 and k141_24_19) or (k141_166_33 and k141_24_19 and k141_24_24) or (k141_199_1 and k141_203_127 and k141_203_128) or (k141_199_1 and k141_203_20 and k141_203_21) | -
D ribose transport out via ABC system | ATP [cytosol] + H2O [cytosol] + D-Ribose [cytosol] → ADP [cytosol] + H+ [cytosol] + Phosphate [cytosol] + D-Ribose [extracellular space] | several | - | k141_166_33 or k141_166_34 or (k141_166_33 and k141_203_129 and k141_24_19) | -